EMBL GEMs Streptomyces rubidus CGMCC 4 2026: Murein Biosynthesis
Organism: Streptomyces rubidus CGMCC 4 2026
13 reactions and 6 genes.
The model file names no subsystems; reactions are grouped by the subsystem or pathway that their identifiers have in BiGG, VMH, KEGG or MetaCyc, so a group may be only a fragment of its pathway.

reaction | equation | compartment | EC | gene rule | PMID
N-Acetylneuraminate pyruvate-lyase | N-Acetyl-D-mannosamine + H2O + Phosphoenolpyruvate => N-Acetylneuraminate + Phosphate | cytosol | 2.5.1.56 | WP_069466928.1 | -
Murein D,D-carboxypeptidase (murein5p3p) (periplasm) | H2O + Two linked disacharide pentapeptide and tripeptide murein units (uncrosslinked, middle of chain) => D-Alanine + Two linked disacharide tetrapeptide and tripeptide murein units (uncrosslinked, middle of chain) | periplasm | 3.4.16.4 | WP_069462438.1 or WP_079175967.1 | -
Murein L,D-carboxypeptidase (murein4p3p) (periplasm) | H2O + Two linked disacharide tetrapeptide and tripeptide murein units (uncrosslinked, middle of chain) => D-Alanine + Two linked disacharide tripeptide murein units (uncrosslinked, middle of chain) | periplasm | 3.4.17.13 | - | -
Murein polymerizing transglycosylase | 2 Undecaprenyl-diphospho-N-acetylmuramoyl-(N-acetylglucosamine)-L-ala-D-glu-meso-2,6-diaminopimeloyl-D-ala-D-ala [cytosol] => 2 H+ [cytosol] + 2 Undecaprenyl diphosphate [cytosol] + Two linked disacharide pentapeptide murein units (uncrosslinked, middle of chain) [periplasm] | several | - | WP_069465887.1 or WP_075016706.1 | -
Murein crosslinking transpeptidase 1A:(A2pm->D-ala) (periplasm) | Two linked disacharide pentapeptide murein units (uncrosslinked, middle of chain) => D-Alanine + Two disacharide linked murein units, pentapeptide crosslinked tetrapeptide (A2pm->D-ala) (middle of chain) | periplasm | - | WP_069466711.1 | -
Murein D,D-carboxypeptidase (murein5px4p) (periplasm) | H2O + Two disacharide linked murein units, pentapeptide crosslinked tetrapeptide (A2pm->D-ala) (middle of chain) => D-Alanine + Two disacharide linked murein units, tetrapeptide corsslinked tetrapeptide (A2pm->D-ala) (middle of chain) | periplasm | 3.4.16.4 | WP_069462438.1 or WP_079175967.1 | -
Murein crosslinking transpeptidase 1B:(A2pm->A2pm) (periplasm) | Two linked disacharide pentapeptide murein units (uncrosslinked, middle of chain) => D-Alanyl-D-alanine + Two disacharide linked murein units, pentapeptide corsslinked tripeptide (A2pm->A2pm) (middle of chain) | periplasm | - | WP_069466711.1 | -
Murein D,D-carboxypeptidase (murein5p5p) (periplasm) | H2O + Two linked disacharide pentapeptide murein units (uncrosslinked, middle of chain) => D-Alanine + Two linked disacharide pentapeptide and tetrapeptide murein units (uncrosslinked, middle of chain) | periplasm | 3.4.16.4 | WP_069462438.1 or WP_079175967.1 | -
Murein D,D-carboxypeptidase (murein5p4p) (periplasm) | H2O + Two linked disacharide pentapeptide and tetrapeptide murein units (uncrosslinked, middle of chain) => D-Alanine + Two linked disacharide tetrapeptide murein units (uncrosslinked, middle of chain) | periplasm | 3.4.16.4 | WP_069462438.1 or WP_079175967.1 | -
Murein L,D-carboxypeptidase (murein4p4p) (periplasm) | H2O + Two linked disacharide tetrapeptide murein units (uncrosslinked, middle of chain) => D-Alanine + Two linked disacharide tetrapeptide and tripeptide murein units (uncrosslinked, middle of chain) | periplasm | 3.4.17.13 | - | -
Murein polymerizing transglycosylase 2 (three linked units) | Undecaprenyl-diphospho-N-acetylmuramoyl-(N-acetylglucosamine)-L-ala-D-glu-meso-2,6-diaminopimeloyl-D-ala-D-ala [cytosol] + Two linked disacharide pentapeptide murein units (uncrosslinked, middle of chain) [periplasm] => H+ [cytosol] + Undecaprenyl diphosphate [cytosol] + Three linked disacharide pentapeptide murein units (uncrosslinked, middle of chain) [periplasm] | several | - | - | -
Murein crosslinking transpeptidase 1A:(A2pm->D-ala) (periplasm) | Three linked disacharide pentapeptide murein units (uncrosslinked, middle of chain) => 2 D-Alanine + Three disacharide linked murein units (pentapeptide crosslinked tetrapeptide (A2pm->D-ala) tetrapeptide corsslinked tetrapeptide (A2pm->D-ala)) (middle of chain) | periplasm | - | WP_069466711.1 | -
Murein D,D-carboxypeptidase (murein5px4px4p) (periplasm) | H2O + Three disacharide linked murein units (pentapeptide crosslinked tetrapeptide (A2pm->D-ala) tetrapeptide corsslinked tetrapeptide (A2pm->D-ala)) (middle of chain) => D-Alanine + Three disacharide linked murein units (tetrapeptide crosslinked tetrapeptide (A2pm->D-ala) & tetrapeptide corsslinked tetrapeptide (A2pm->D-ala)) (middle of chain) | periplasm | 3.4.16.4 | WP_069462438.1 or WP_079175967.1 | -

Genes: WP_069466928.1, WP_069466711.1, WP_069462438.1, WP_079175967.1, WP_069465887.1, WP_075016706.1